Pathway: Mycolic acid biosynthesis - Anoxybacillus sp. B2M1
KEGG pathway anm00074
Organism: Anoxybacillus sp. B2M1 (Prokaryotes > Bacteria > Bacilli > Anoxybacillus)
Genes are placed on KEGG's reference pathway by orthology. The organism may not use every step.
Class: Metabolism > Lipid metabolism

[Reactions]
- Malonyl-CoA + Acyl-carrier protein => Malonyl-[acyl-carrier protein]. Malonyl-CoA + Acyl-carrier protein <=> CoA + Malonyl-[acyl-carrier protein] (R01626, EC 2.3.1.39). Catalysed by [acyl-carrier-protein] S-malonyltransferase: fabD (GFC28_1268).
- Apo-[acyl-carrier protein] => Acyl-carrier protein. CoA + Apo-[acyl-carrier protein] <=> Adenosine 3',5'-bisphosphate + Acyl-carrier protein (R01625, EC 2.7.8.7). Catalysed by holo-[acyl-carrier protein] synthase: acpS (GFC28_2396).

[Other genes on the map]
- acpP (GFC28_1266): acyl carrier protein [K02078]
